Path2Models BMID000000140281: Riboflavin metabolism
Organism: Thermocrinis albus (strain DSM 14484 / JCM 11386 / HI 11/12)
11 reactions and 14 genes.
The model assigns no subsystems; reactions are grouped by the KEGG pathway of their KEGG reaction, so a group may be only a fragment of its pathway. Arrows are two-way because the pipeline did not curate directions.

reaction | equation | compartment | EC | gene rule | PMID
MNXR55426_i: ATP:FMN adenylyltransferase | H(+) + ATP + flavin mononucleotide <-> diphosphate(3-) + FAD | intracellular | 2.7.7.2 | Thal_0644 or MetaCyc_GHKY_842_MONOMER | -
MNXR2835_i: GTP 7,8-8,9-dihydrolase (diphosphate-forming) | 3 H2O + GTP <-> 2 H(+) + diphosphate(3-) + formate + 2,5-diamino-4-hydroxy-6-(5-phosphonatoribosylamino)pyrimidine(3-) | intracellular | 3.5.4.25 | Thal_0286 or MetaCyc_GHKY_293_MONOMER | -
MNXR1583_i: 2,5-Diamino-6-hydroxy-4-(5-phosphoribosylamino)-pyrimidine 2-aminohydrolase | H(+) + H2O + 2,5-diamino-4-hydroxy-6-(5-phosphonatoribosylamino)pyrimidine(3-) <-> NH4(+) + 5-amino-6-(5-phospho-D-ribosylamino)uracil | intracellular | 3.5.4.26 | Thal_1370 or MetaCyc_GHKY_1412_MONOMER | -
MNXR745_i: 5-amino-6-(5-phosphoribitylamino)uracil:NADP+ 1'-oxidoreductase | H(+) + 5-amino-6-(5-phospho-D-ribosylamino)uracil + NADPH <-> 5-amino-6-(5-phospho-D-ribitylamino)uracil + NADP(+) | intracellular | 1.1.1.193 | Thal_0895 or Thal_1370 or MetaCyc_GHKY_923_MONOMER or MetaCyc_GHKY_1412_MONOMER | -
MNXR4352_i: R07280 | 5-amino-6-(D-ribitylamino)uracil + phosphate <-> 5-amino-6-(5-phospho-D-ribitylamino)uracil + H2O | intracellular | 3.1.3.- | - | -
MNXR55201_i: D-ribulose 5-phosphate formate-lyase (L-3,4-dihydroxybutan-2-one 4-phosphate-forming) | H(+) + 1-deoxy-L-glycero-tetrulose 4-phosphate + formate <-> D-ribulose 5-phosphate(2-) | intracellular | 4.1.99.12 | Thal_0286 or MetaCyc_GHKY_293_MONOMER | -
MNXR55877_i: ATP:riboflavin 5'-phosphotransferase | H(+) + flavin mononucleotide + ADP <-> riboflavin + ATP | intracellular | 2.7.1.26 | Thal_0644 or MetaCyc_GHKY_662_MONOMER | -
MNXR4584_i: 6,7-Dimethyl-8-(1-D-ribityl)lumazine:6,7-dimethyl-8-(1-D-ribityl)lumazine 2,3-butanediyltransferase | H(+) + riboflavin + 5-amino-6-(D-ribitylamino)uracil <-> H(+) + 2 6,7-dimethyl-8-(1-D-ribityl)lumazine | intracellular | 2.5.1.9 | Thal_0638 or MetaCyc_GHKY_656_MONOMER or MetaCyc_GHKY_1307_MONOMER | -
MNXR55878_i: 5-amino-6-(D-ribitylamino)uracil butanedionetransferase | H(+) + 6,7-dimethyl-8-(1-D-ribityl)lumazine + 2 H2O + phosphate <-> H(+) + 1-deoxy-L-glycero-tetrulose 4-phosphate + 5-amino-6-(D-ribitylamino)uracil | intracellular | 2.5.1.78, 2.5.1.9 | Thal_1266 or MetaCyc_GHKY_1307_MONOMER | -
MNXR57281_i: CTP:riboflavin 5'-phosphotransferase | H(+) + CDP + flavin mononucleotide <-> riboflavin + CTP(3-) | intracellular | 2.7.1.161 | Thal_0644 | -
MNXR55427_i: FMNH2:NAD+ oxidoreductase | 2 H(+) + NADH(2-) + flavin mononucleotide <-> FMNH2 + NAD(+) | intracellular | 1.5.1.-, 1.5.1.29, 1.5.1.39, 1.5.1.41, 1.5.1.42 | MetaCyc_GHKY_1091_MONOMER | -

Genes: Thal_0286, MetaCyc_GHKY_293_MONOMER, Thal_0644, MetaCyc_GHKY_842_MONOMER, MetaCyc_GHKY_662_MONOMER, Thal_1370, MetaCyc_GHKY_1412_MONOMER, Thal_0895, MetaCyc_GHKY_923_MONOMER, Thal_1266, MetaCyc_GHKY_1307_MONOMER, Thal_0638, MetaCyc_GHKY_656_MONOMER, MetaCyc_GHKY_1091_MONOMER